One subsystem of blankName (saracardoso/Metabolic_Models), a genome-scale metabolic model of Homo sapiens: 21 reactions and 78 genes.

1. MAR00787, EC 3.2.1.45
   glucosylceramide pool + H2O -> ceramide pool + glucose  (lysosome)
   Genes: GBA1 or SAPCD1

2. MAR00794, EC 3.1.6.2
   dehydroepiandrosterone sulfate + H2O -> dehydroepiandrosterone + H+ + sulfate  (cytosol)
   Genes: STS Closed in the default model.

3. MAR00797, EC 3.1.4.12
   H2O + SM pool -> ceramide pool + H+ + phosphocholine  (lysosome)
   Genes: SMPD3 or SMPD2 or SMPD4 or SMPD1 or ENPP7

4. MAR00808, EC 3.2.1.52
   globoside + H2O -> globotriaosylceramide + N-acetylgalactosamine  (lysosome)
   Genes: HEXB or HEXD or HEXA

5. MAR00804, EC 3.2.1.52
   globotriaosylceramide + H2O -> galactose + LacCer pool  (lysosome)
   Genes: HEXB or HEXD or HEXA

6. MAR00832, EC 3.2.1.23
   GM1 + H2O -> galactose + GM2  (lysosome)
   Genes: LCT and GLB1L and GLB1 and TMPPE Closed in the default model.

7. MAR00835
   GM2 + GM2A -> GM2A-GM2  (lysosome)
   Genes: GM2A

8. MAR00836, EC 3.2.1.52
   GM2A-GM2 + H2O -> GM2A + GM3 + N-acetylgalactosamine  (lysosome)
   Genes: HEXB or HEXD or HEXA

9. MAR00826, EC 3.2.1.18
   GM3 + H2O -> LacCer pool + N-acetylneuraminate  (lysosome)
   Genes: NEU2 or NEU3 or NEU4 or NEU1

10. MAR00914, EC 3.2.1.46
   H2O + psychosine -> galactose + sphingosine  (lysosome)
   Genes: GALC
   Evidence: PMID 8281145

11. MAR00919, EC 2.4.1.45
   ceramide pool + UDP-galactose -> D-galactosyl-N-acylsphingosine + H+ + UDP  (cytosol)
   Genes: UGT8
   Evidence: PMID 9125199, 423891, 423891, 423891, 9125199, 9125199

12. MAR00924, EC 2.4.1.-
   D-galactosyl-N-acylsphingosine + UDP-galactose -> digalactosylceramide + H+ + UDP  (cytosol)
   Genes: GLT8D1 or B4GALT7 or PIGV or PIGB or POMGNT1 or B4GALT1 or UGGT2 or GALNTL5 or GALNT7 or B4GALT2 or A4GNT or B4GALT6 or PIGZ or GLT8D2 or B4GALT4 or GCNT7 or STT3A or UGGT1 or B4GALNT3 or PIGM or OGT or GBGT1 or B3GNT7 or B4GALT5 or B4GALT3 or B3GALT2 or B3GALNT2 or POGLUT1 or STT3B or B4GALNT2 or MGAT5B or B3GNT2 or B3GALT1 or FUT9 or POFUT3 or QTGAL or B3GNT4 or B3GNT5 or B3GNT8 or B3GNT3 or FUT7 or B4GALNT4 or B3GALT5 or B3GLCT or ALG1L1P or FUT4 or POFUT4 or B3GNT6 or GLT6D1 or MGAT4D or B3GNT9 or ALG1L2
   Evidence: PMID 7930586, 7930586, 7930586

13. MAR00920, EC 2.4.1.45
   ceramide pool + UDP-galactose -> D-galactosyl-N-acylsphingosine + H+ + UDP  (Golgi apparatus)
   Genes: UGT8
   Evidence: PMID 9125199, 423891, 423891, 423891, 9125199, 9125199 Closed in the default model.

14. MAR00925, EC 2.4.1.-
   D-galactosyl-N-acylsphingosine + UDP-galactose -> digalactosylceramide + H+ + UDP  (Golgi apparatus)
   Genes: GLT8D1 or B4GALT7 or PIGV or PIGB or POMGNT1 or B4GALT1 or UGGT2 or GALNTL5 or GALNT7 or B4GALT2 or A4GNT or B4GALT6 or PIGZ or GLT8D2 or B4GALT4 or GCNT7 or STT3A or UGGT1 or B4GALNT3 or PIGM or OGT or GBGT1 or B3GNT7 or B4GALT5 or B4GALT3 or B3GALT2 or B3GALNT2 or POGLUT1 or STT3B or B4GALNT2 or MGAT5B or B3GNT2 or B3GALT1 or FUT9 or POFUT3 or QTGAL or B3GNT4 or B3GNT5 or B3GNT8 or B3GNT3 or FUT7 or B4GALNT4 or B3GALT5 or B3GLCT or ALG1L1P or FUT4 or POFUT4 or B3GNT6 or GLT6D1 or MGAT4D or B3GNT9 or ALG1L2
   Evidence: PMID 7930586, 7930586, 7930586 Closed in the default model.

15. MAR00921, EC 2.4.1.45
   ceramide pool + UDP-galactose -> D-galactosyl-N-acylsphingosine + H+ + UDP  (endoplasmic reticulum)
   Genes: UGT8
   Evidence: PMID 9125199, 423891, 423891, 423891, 9125199, 9125199 Closed in the default model.

16. MAR00926, EC 2.4.1.-
   glucosylceramide pool + UDP-galactose -> H+ + LacCer pool + UDP  (cytosol)
   Genes: GLT8D1 or B4GALT7 or PIGV or PIGB or POMGNT1 or B4GALT1 or UGGT2 or GALNTL5 or GALNT7 or B4GALT2 or A4GNT or B4GALT6 or PIGZ or GLT8D2 or B4GALT4 or GCNT7 or STT3A or UGGT1 or B4GALNT3 or PIGM or OGT or GBGT1 or B3GNT7 or B4GALT5 or B4GALT3 or B3GALT2 or B3GALNT2 or POGLUT1 or STT3B or B4GALNT2 or MGAT5B or B3GNT2 or B3GALT1 or FUT9 or POFUT3 or QTGAL or B3GNT4 or B3GNT5 or B3GNT8 or B3GNT3 or FUT7 or B4GALNT4 or B3GALT5 or B3GLCT or ALG1L1P or FUT4 or POFUT4 or B3GNT6 or GLT6D1 or MGAT4D or B3GNT9 or ALG1L2
   Evidence: PMID 11172001, 11172001, 11172001 Closed in the default model.

17. N-Acylsphingosine Galactosyltransferase, EC 2.4.1.47
   UDP-galactose + ceramide pool -> H+ + UDP + D-galactosyl-N-acylsphingosine  (extracellular)
   Evidence: PMID 423891, 9125199 Closed in the default model.

18. N-Acylsphingosine Galactosyltransferase, EC 2.4.1.47
   UDP-galactose + ceramide pool -> H+ + UDP + D-galactosyl-N-acylsphingosine  (nucleus)
   Evidence: PMID 423891, 9125199 Closed in the default model.

19. MAR00790, EC 3.1.6.8
   H2O + sulfatide -> D-galactosyl-N-acylsphingosine + H+ + sulfate  (lysosome)
   Genes: ARSD or ARSA or ARSL Closed in the default model.

20. MAR00792, EC 2.8.2.11
   D-galactosyl-N-acylsphingosine + PAPS -> H+ + PAP + sulfatide  (lysosome)
   Genes: GAL3ST1 Closed in the default model.

21. MAR00793, EC 3.2.1.46
   D-galactosyl-N-acylsphingosine + H2O -> ceramide pool + glucose  (lysosome)
   Genes: GALC

Genes: GBA1, SAPCD1, ARSD, ARSA, ARSL, GAL3ST1, GALC, STS, SMPD3, SMPD2, SMPD4, SMPD1, ENPP7, HEXB, HEXD, HEXA, NEU2, NEU3, NEU4, NEU1, LCT, GLB1L, GLB1, TMPPE, GM2A, UGT8, GLT8D1, B4GALT7, PIGV, PIGB, POMGNT1, B4GALT1, UGGT2, GALNTL5, GALNT7, B4GALT2, A4GNT, B4GALT6, PIGZ, GLT8D2, B4GALT4, GCNT7, STT3A, UGGT1, B4GALNT3, PIGM, OGT, GBGT1, B3GNT7, B4GALT5, B4GALT3, B3GALT2, B3GALNT2, POGLUT1, STT3B, B4GALNT2, MGAT5B, B3GNT2, B3GALT1, FUT9, POFUT3, QTGAL, B3GNT4, B3GNT5, B3GNT8, B3GNT3, FUT7, B4GALNT4, B3GALT5, B3GLCT, ALG1L1P, FUT4, POFUT4, B3GNT6, GLT6D1, MGAT4D, B3GNT9, ALG1L2

Subsystem: Glycosphingolipid metabolism